# Pyrimidine metabolism - Clostridium beijerinckii ATCC 35702
KEGG pathway cbz00240
Organism: Clostridium beijerinckii ATCC 35702 (Prokaryotes > Bacteria > Clostridia > Clostridium)
The steps and any description are KEGG's general ones. This genome's genes are matched to them by orthology.
Class: Metabolism > Nucleotide metabolism

## De novo pyrimidine biosynthesis, glutamine (+ PRPP) => UMP (module M00051, complete in this genome)
1. L-Glutamine => Carbamoyl phosphate. 2 ATP + L-Glutamine + HCO3- + H2O <=> 2 ADP + Orthophosphate + L-Glutamate + Carbamoyl phosphate (R00575, EC 6.3.5.5). Catalysed by carbamoyl-phosphate synthase large subunit: carB (Cbs_0029); carbamoyl-phosphate synthase small subunit: Cbs_0028.
2. Carbamoyl phosphate => N-Carbamoyl-L-aspartate. Carbamoyl phosphate + L-Aspartate <=> Orthophosphate + N-Carbamoyl-L-aspartate (R01397, EC 2.1.3.2). Catalysed by aspartate carbamoyltransferase catalytic subunit: pyrB (Cbs_1000); aspartate carbamoyltransferase regulatory subunit: Cbs_1001.
3. N-Carbamoyl-L-aspartate <=> (S)-Dihydroorotate. (S)-Dihydroorotate + H2O <=> N-Carbamoyl-L-aspartate (R01993, EC 3.5.2.3). Catalysed by dihydroorotase: Cbs_1002.
4. (S)-Dihydroorotate <=> Orotate. (S)-Dihydroorotate + NAD+ <=> Orotate + H+ + NADH (R01869, EC 1.3.1.14). Catalysed by dihydroorotate dehydrogenase electron transfer subunit: Cbs_1004; dihydroorotate dehydrogenase (NAD+) catalytic subunit: Cbs_1005.
5. Orotate + 5-Phospho-alpha-D-ribose 1-diphosphate <=> Orotidine 5'-phosphate. Orotidine 5'-phosphate + Diphosphate <=> Orotate + 5-Phospho-alpha-D-ribose 1-diphosphate (R01870, EC 2.4.2.10). Catalysed by orotate phosphoribosyltransferase: pyrE (Cbs_1006).
6. Orotidine 5'-phosphate => UMP. Orotidine 5'-phosphate <=> UMP + CO2 (R00965, EC 4.1.1.23). Catalysed by orotidine-5'-phosphate decarboxylase: pyrF (Cbs_1003).

## Pyrimidine deoxyribonucleotide biosynthesis, UDP => dTTP (module M00938, complete in this genome)
1. UDP => dUDP. dUDP + Thioredoxin disulfide + H2O <=> Thioredoxin + UDP (R02018, EC 1.17.4.1). Catalysed by ribonucleoside-diphosphate reductase alpha chain: Cbs_0194; ribonucleoside-diphosphate reductase beta chain: nrdF (Cbs_0195).
2. dUDP <=> dUTP. ATP + dUDP <=> ADP + dUTP (R02331, EC 2.7.4.6). Catalysed by nucleoside-diphosphate kinase: Cbs_4232.
3. dUTP => dUMP. dUTP + H2O <=> dUMP + Diphosphate (R02100, EC 3.6.1.23). Catalysed by dUTP diphosphatase: Cbs_0656.
4. dUMP => dTMP. dUMP + 5,10-Methylenetetrahydrofolate <=> Dihydrofolate + dTMP (R02101, EC 2.1.1.45). Catalysed by thymidylate synthase: thyA (Cbs_4952).
5. dTMP => dTDP. ATP + dTMP <=> ADP + dTDP (R02094, EC 2.7.4.9). Catalysed by dTMP kinase: Cbs_0113.
6. dTDP <=> dTTP. ATP + dTDP <=> ADP + dTTP (R02093, EC 2.7.4.6). Catalysed by nucleoside-diphosphate kinase: Cbs_4232.

## Pyrimidine ribonucleotide biosynthesis, UMP => UDP/UTP,CDP/CTP (module M00052, complete in this genome)
1. UMP <=> UDP. ATP + UMP <=> ADP + UDP (R00158, EC 2.7.4.22). Catalysed by uridylate kinase: pyrH (Cbs_1190).
2. UDP <=> UTP. ATP + UDP <=> ADP + UTP (R00156, EC 2.7.4.6). Catalysed by nucleoside-diphosphate kinase: Cbs_4232.
3. UTP => CTP. ATP + UTP + Ammonia <=> ADP + Orthophosphate + CTP (R00571, EC 6.3.4.2). Catalysed by CTP synthase: pyrG (Cbs_0398). Alternatively: ATP + UTP + L-Glutamine + H2O <=> ADP + Orthophosphate + CTP + L-Glutamate (R00573, EC 6.3.4.2). Catalysed by CTP synthase: pyrG.
4. CTP <=> CDP. ATP + CDP <=> ADP + CTP (R00570, EC 2.7.4.6). Catalysed by nucleoside-diphosphate kinase: Cbs_4232.

## Deoxyribonucleotide biosynthesis, ADP/GDP/CDP/UDP => dATP/dGTP/dCTP/dUTP (module M00053, complete in this genome)
1. ADP => dADP. dADP + Thioredoxin disulfide + H2O <=> Thioredoxin + ADP (R02017, EC 1.17.4.1). Catalysed by ribonucleoside-diphosphate reductase alpha chain: Cbs_0194; ribonucleoside-diphosphate reductase beta chain: nrdF.
2. dADP => dATP. ATP + dADP <=> ADP + dATP (R01137, EC 2.7.4.6). Catalysed by nucleoside-diphosphate kinase: Cbs_4232.
3. New starting compound: GDP => dGDP. dGDP + Thioredoxin disulfide + H2O <=> GDP + Thioredoxin (R02019, EC 1.17.4.1). Catalysed by ribonucleoside-diphosphate reductase alpha chain: Cbs_0194; ribonucleoside-diphosphate reductase beta chain: nrdF.
4. dGDP => dGTP. ATP + dGDP <=> ADP + dGTP (R01857, EC 2.7.4.6). Catalysed by nucleoside-diphosphate kinase: Cbs_4232.
5. New starting compound: CDP => dCDP. dCDP + Thioredoxin disulfide + H2O <=> Thioredoxin + CDP (R02024, EC 1.17.4.1). Catalysed by ribonucleoside-diphosphate reductase alpha chain: Cbs_0194; ribonucleoside-diphosphate reductase beta chain: nrdF.
6. dCDP <=> dCTP. ATP + dCDP <=> ADP + dCTP (R02326, EC 2.7.4.6). Catalysed by nucleoside-diphosphate kinase: Cbs_4232.
7. New starting compound: UDP => dUDP. Reaction R02018 (Cbs_0194, nrdF), as in step 1 of module M00938.
8. dUDP <=> dUTP. Reaction R02331 (Cbs_4232), as in step 2 of module M00938.

## Pyrimidine degradation, uracil => beta-alanine, thymine => 3-aminoisobutanoate (module M00046, partly present)
1. Uracil <=> 5,6-Dihydrouracil. 5,6-Dihydrouracil + NAD+ <=> Uracil + NADH + H+ (R00977, EC 1.3.1.1). Catalysed by dihydropyrimidine dehydrogenase (NAD+) subunit PreA: Cbs_1943.
2. 5,6-Dihydrouracil <=> 3-Ureidopropionate. 5,6-Dihydrouracil + H2O <=> 3-Ureidopropionate (R02269, EC 3.5.2.2). Catalysed by dihydropyrimidinase: Cbs_1942, Cbs_1970.
3. 3-Ureidopropionate => beta-Alanine. 3-Ureidopropionate + H2O <=> beta-Alanine + CO2 + Ammonia (R00905, EC 3.5.1.6). Catalysed by beta-ureidopropionase / N-carbamoyl-L-amino-acid hydrolase: Cbs_1944.
4. New starting compound: Thymine <=> (R)-5,6-Dihydrothymine. (R)-5,6-Dihydrothymine + NAD+ <=> Thymine + NADH + H+ (R11026, EC 1.3.1.1). Catalysed by dihydropyrimidine dehydrogenase (NAD+) subunit PreA: Cbs_1943.
5. (R)-5,6-Dihydrothymine <=> (R)-3-Ureidoisobutyrate. (R)-5,6-Dihydrothymine + H2O <=> (R)-3-Ureidoisobutyrate (R03055, EC 3.5.2.2). Catalysed by dihydropyrimidinase: Cbs_1942, Cbs_1970.
6. (R)-3-Ureidoisobutyrate => (R)-3-Amino-2-methylpropanoate. (R)-3-Ureidoisobutyrate + H2O <=> (R)-3-Amino-2-methylpropanoate + CO2 + Ammonia (R04666, EC 3.5.1.6). Catalysed by beta-ureidopropionase / N-carbamoyl-L-amino-acid hydrolase: Cbs_1944.

## Further reactions
  Uracil => UMP. UMP + Diphosphate <=> Uracil + 5-Phospho-alpha-D-ribose 1-diphosphate (R00966, EC 2.4.2.9). Catalysed by uracil phosphoribosyltransferase: upp (Cbs_0408); pyrimidine operon attenuation protein / uracil phosphoribosyltransferase: Cbs_1596.
  UMP => Uridine. UMP + H2O <=> Uridine + Orthophosphate (R00963, EC 3.1.3.5). Catalysed by 5'/3'-nucleotidase: Cbs_1007; 2',3'-cyclic-nucleotide 2'-phosphodiesterase / 3'-nucleotidase / 5'-nucleotidase: Cbs_0635.
  Uridine => UMP. ATP + Uridine <=> ADP + UMP (R00964, EC 2.7.1.48). Catalysed by uridine kinase: Cbs_1559, Cbs_2856, Cbs_4512.
  Uridine => UMP. UTP + Uridine <=> UDP + UMP (R00967). Catalysed by uridine kinase: Cbs_1559, Cbs_2856, Cbs_4512.
  Uridine => UMP. GTP + Uridine <=> GDP + UMP (R00968, EC 2.7.1.48). Catalysed by uridine kinase: Cbs_1559, Cbs_2856, Cbs_4512.
  Uridine => UMP. ITP + Uridine <=> IDP + UMP (R00970). Catalysed by uridine kinase: Cbs_1559, Cbs_2856, Cbs_4512.
  Uridine <=> Uracil. Uridine + Orthophosphate <=> Uracil + alpha-D-Ribose 1-phosphate (R01876, EC 2.4.2.2, 2.4.2.3). Catalysed by uridine phosphorylase: Cbs_3129; purine/pyrimidine-nucleoside phosphorylase: Cbs_1793.
  Uridine => UMP. dGTP + Uridine <=> dGDP + UMP (R01880). Catalysed by uridine kinase: Cbs_1559, Cbs_2856, Cbs_4512.
  Uridine => UMP. dTTP + Uridine <=> dTDP + UMP (R02097). Catalysed by uridine kinase: Cbs_1559, Cbs_2856, Cbs_4512.
  Uridine => UMP. dCTP + Uridine <=> dCDP + UMP (R02327). Catalysed by uridine kinase: Cbs_1559, Cbs_2856, Cbs_4512.
  Uridine => UMP. dUTP + Uridine <=> dUDP + UMP (R02332). Catalysed by uridine kinase: Cbs_1559, Cbs_2856, Cbs_4512.
  dUMP => dUDP. ATP + dUMP <=> ADP + dUDP (R02098, EC 2.7.4.9). Catalysed by dTMP kinase: Cbs_0113.
  dUMP => Deoxyuridine. dUMP + H2O <=> Deoxyuridine + Orthophosphate (R02102, EC 3.1.3.5). Catalysed by 5'/3'-nucleotidase: Cbs_1007; 2',3'-cyclic-nucleotide 2'-phosphodiesterase / 3'-nucleotidase / 5'-nucleotidase: Cbs_0635.
  Deoxyuridine => dUMP. ATP + Deoxyuridine <=> ADP + dUMP (R02099, EC 2.7.1.21). Catalysed by thymidine kinase: Cbs_0402.
  Deoxyuridine <=> Uracil. Deoxyuridine + Orthophosphate <=> Uracil + 2-Deoxy-D-ribose 1-phosphate (R02484, EC 2.4.2.3). Catalysed by uridine phosphorylase: Cbs_3129.
  dTMP => Thymidine. dTMP + H2O <=> Thymidine + Orthophosphate (R01569, EC 3.1.3.5). Catalysed by 5'/3'-nucleotidase: Cbs_1007; 2',3'-cyclic-nucleotide 2'-phosphodiesterase / 3'-nucleotidase / 5'-nucleotidase: Cbs_0635.
  Thymidine => dTMP. ATP + Thymidine <=> ADP + dTMP (R01567, EC 2.7.1.21). Catalysed by thymidine kinase: Cbs_0402.
  Thymidine <=> Thymine + 2-Deoxy-D-ribose 1-phosphate. Thymidine + Orthophosphate <=> Thymine + 2-Deoxy-D-ribose 1-phosphate (R01570, EC 2.4.2.2). Catalysed by purine/pyrimidine-nucleoside phosphorylase: Cbs_1793.
  dTTP => dTMP. dTTP + H2O <=> dTMP + Diphosphate (R11323, EC 3.6.1.-). Catalysed by nucleoside triphosphate pyrophosphatase: Cbs_0489.
  UTP => UMP. UTP + H2O <=> UMP + Diphosphate (R00662, EC 3.6.1.-). Catalysed by nucleoside triphosphate pyrophosphatase: Cbs_0489.
  UTP => dUTP. UTP + Formate <=> dUTP + CO2 + H2O (R11635, EC 1.1.98.6). Catalysed by ribonucleoside-triphosphate reductase (formate): Cbs_0068.
  CTP => CMP. CTP + H2O <=> CMP + Diphosphate (R00515, EC 3.6.1.-). Catalysed by nucleoside triphosphate pyrophosphatase: Cbs_0489.
  Cytosine <=> Cytidine. Cytidine + Orthophosphate <=> Cytosine + alpha-D-Ribose 1-phosphate (R02296, EC 2.4.2.2). Catalysed by purine/pyrimidine-nucleoside phosphorylase: Cbs_1793.
  Cytidine => CMP. ATP + Cytidine <=> ADP + CMP (R00513, EC 2.7.1.48). Catalysed by uridine kinase: Cbs_1559, Cbs_2856, Cbs_4512.
  CMP => Cytidine. CMP + H2O <=> Cytidine + Orthophosphate (R00511, EC 3.1.3.5). Catalysed by 5'/3'-nucleotidase: Cbs_1007; 2',3'-cyclic-nucleotide 2'-phosphodiesterase / 3'-nucleotidase / 5'-nucleotidase: Cbs_0635.
  Cytidine => CMP. UTP + Cytidine <=> UDP + CMP (R00516). Catalysed by uridine kinase: Cbs_1559, Cbs_2856, Cbs_4512.
  CMP <=> CDP. ATP + CMP <=> ADP + CDP (R00512, EC 2.7.4.25). Catalysed by CMP/dCMP kinase: cmk (Cbs_2544).
  dCMP => dUMP. dCMP + H2O <=> dUMP + Ammonia (R01663, EC 3.5.4.12). Catalysed by dCMP deaminase: Cbs_0409.
  dCMP => Deoxycytidine. dCMP + H2O <=> Deoxycytidine + Orthophosphate (R01664, EC 3.1.3.5). Catalysed by 5'/3'-nucleotidase: Cbs_1007; 2',3'-cyclic-nucleotide 2'-phosphodiesterase / 3'-nucleotidase / 5'-nucleotidase: Cbs_0635.
  dCMP <=> dCDP. ATP + dCMP <=> ADP + dCDP (R01665, EC 2.7.4.25). Catalysed by CMP/dCMP kinase: cmk.
  2'-Deoxy-5-hydroxymethylcytidine-5'-diphosphate => 2'-Deoxy-5-hydroxymethylcytidine-5'-triphosphate. 2'-Deoxy-5-hydroxymethylcytidine-5'-diphosphate + ATP <=> 2'-Deoxy-5-hydroxymethylcytidine-5'-triphosphate + ADP (R00139, EC 2.7.4.6). Catalysed by nucleoside-diphosphate kinase: Cbs_4232.
  Deoxycytidine => Deoxyuridine. Deoxycytidine + H2O <=> Deoxyuridine + Ammonia (R02485, EC 3.5.4.5). Catalysed by cytidine deaminase: Cbs_3128, Cbs_3434.
  dCTP => dUTP. dCTP + H2O <=> dUTP + Ammonia (R02325, EC 3.5.4.13). Catalysed by dCTP deaminase: dcd (Cbs_4595).
  Cytidine => CMP. GTP + Cytidine <=> GDP + CMP (R00517, EC 2.7.1.48). Catalysed by uridine kinase: Cbs_1559, Cbs_2856, Cbs_4512.
  Cytidine => CMP. dATP + Cytidine <=> dADP + CMP (R01548). Catalysed by uridine kinase: Cbs_1559, Cbs_2856, Cbs_4512.
  Cytidine => Uridine. Cytidine + H2O <=> Uridine + Ammonia (R01878, EC 3.5.4.5). Catalysed by cytidine deaminase: Cbs_3128, Cbs_3434.
  Cytidine => CMP. dGTP + Cytidine <=> dGDP + CMP (R02091). Catalysed by uridine kinase: Cbs_1559, Cbs_2856, Cbs_4512.
  Cytidine => CMP. dCTP + Cytidine <=> dCDP + CMP (R02371). Catalysed by uridine kinase: Cbs_1559, Cbs_2856, Cbs_4512.
  Cytidine => CMP. dUTP + Cytidine <=> dUDP + CMP (R02372). Catalysed by uridine kinase: Cbs_1559, Cbs_2856, Cbs_4512.
  CTP => dCTP. CTP + Formate <=> dCTP + CO2 + H2O (R11636, EC 1.1.98.6). Catalysed by ribonucleoside-triphosphate reductase (formate): Cbs_0068.
  2',3'-Cyclic UMP => 3'-UMP. 2',3'-Cyclic UMP + H2O <=> 3'-UMP (R03538, EC 3.1.4.16). Catalysed by 2',3'-cyclic-nucleotide 2'-phosphodiesterase / 3'-nucleotidase / 5'-nucleotidase: Cbs_0635.
  3'-UMP => Uridine. 3'-UMP + H2O <=> Uridine + Orthophosphate (R01877, EC 3.1.3.6). Catalysed by 5'/3'-nucleotidase: Cbs_1007; 2',3'-cyclic-nucleotide 2'-phosphodiesterase / 3'-nucleotidase / 5'-nucleotidase: Cbs_0635.
  2',3'-Cyclic CMP => 3'-CMP. 2',3'-Cyclic CMP + H2O <=> 3'-CMP (R03929, EC 3.1.4.16). Catalysed by 2',3'-cyclic-nucleotide 2'-phosphodiesterase / 3'-nucleotidase / 5'-nucleotidase: Cbs_0635.
  3'-CMP => Cytidine. 3'-CMP + H2O <=> Cytidine + Orthophosphate (R02370, EC 3.1.3.6). Catalysed by 5'/3'-nucleotidase: Cbs_1007; 2',3'-cyclic-nucleotide 2'-phosphodiesterase / 3'-nucleotidase / 5'-nucleotidase: Cbs_0635.

## Modules complete in this genome
  De novo pyrimidine biosynthesis, glutamine (+ PRPP) => UMP (M00051)
  Pyrimidine ribonucleotide biosynthesis, UMP => UDP/UTP,CDP/CTP (M00052)
  Deoxyribonucleotide biosynthesis, ADP/GDP/CDP/UDP => dATP/dGTP/dCTP/dUTP (M00053)
  Pyrimidine deoxyribonucleotide biosynthesis, UDP => dTTP (M00938)
